One subsystem of Generic genome-scale metabolic model of Homo sapiens (QuantitativeBiology/ai-hackathon-humangem), a genome-scale metabolic model of Homo sapiens: 34 reactions and 44 genes.

1. Hydroxypyruvate Reductase (NADH), EC 1.1.1.27
   H+ + hydroxypyruvate + NADH → NAD+ + (S)-Glycerate  (cytosol)
   Genes: LDHA or LDHB
   Evidence: PMID 5635456, 16198644, 196642
   MetaNetX MNXR100701

2. (S)-malate:NAD+ oxidoreductase, EC 1.1.1.37
   H+ + NADH + OAA ⇌ malate + NAD+  (mitochondria)
   Genes: MDH2
   Evidence: PMID 6625603, 7305925
   Rhea 21435, 21432; KEGG R00342; MetaNetX MNXR101439

3. (S)-malate hydro-lyase (fumarate-forming), EC 4.2.1.2
   fumarate + H2O ⇌ malate  (mitochondria)
   Genes: FH
   Evidence: PMID 7287666
   Rhea 12460; KEGG R01082; MetaNetX MNXR99705

4. acetyl-CoA:oxaloacetate C-acetyltransferase (thioester-hydrolysing), EC 2.3.3.1, 2.3.3.3
   acetyl-CoA + H2O + OAA → citrate + CoA + H+  (mitochondria)
   Genes: CS
   Evidence: PMID 12549038
   Rhea 16848, 16845; KEGG R00351; MetaNetX MNXR190844
   Note: Essentials of Medical Biochemistry: With Clinical Cases (2011) page 130, ISBN:978008091688

5. citrate hydro-lyase (cis-aconitate-forming), EC 4.2.1.3
   cis-aconitate + H2O ⇌ citrate  (mitochondria)
   Genes: ACO2
   Evidence: PMID 15263083, 16511074
   Rhea 10231, 10228; KEGG R01325; MetaNetX MNXR154367

6. ATP citrate lyase (citrate), EC 2.3.3.8
   ATP + citrate + CoA → acetyl-CoA + ADP + OAA + Pi  (cytosol)
   Genes: ACLY
   Evidence: PMID 1371749, 7417478
   Rhea 21162, 21160; KEGG R00352; MetaNetX MNXR190533

7. (S)-malate:NAD+ oxidoreductase, EC 1.1.1.37
   H+ + NADH + OAA ⇌ malate + NAD+  (cytosol)
   Genes: MDH1 or MDH1B
   Evidence: PMID 6625603, 7305925
   Rhea 21432; KEGG R00342; MetaNetX MNXR101439

8. (S)-malate hydro-lyase (fumarate-forming), EC 4.2.1.2
   fumarate + H2O ⇌ malate  (cytosol)
   Genes: FH
   Evidence: PMID 7287666
   Rhea 12460; KEGG R01082; MetaNetX MNXR99705

9. citrate hydroxymutase, EC 4.2.1.3
   citrate ⇌ isocitrate  (cytosol)
   Genes: ACO1
   Evidence: PMID 15263083, 16511074
   Rhea 10336; KEGG R01324; MetaNetX MNXR191571

10. Isocitrate:NADP+ oxidoreductase (decarboxylating), EC 1.1.1.42
   isocitrate + NADP+ ⇌ AKG + CO2 + NADPH  (cytosol)
   Genes: IDH1
   Evidence: PMID 10521434, 15173171
   Rhea 19632, 19629; KEGG R00267; MetaNetX MNXR191121

11. D-glycerate:NADP+ 2-oxidoreductase, EC 1.1.1.79, 1.1.1.81
   H+ + hydroxypyruvate + NADPH → glycerate + NADP+  (cytosol)
   Genes: GRHPR
   Evidence: PMID 2689175, 4835376, 8120891, 9463747
   Rhea 18657; KEGG R01392; MetaNetX MNXR100336

12. ATP:(R)-glycerate 2-phosphotransferase
   ATP + glycerate → 2-phospho-D-glycerate + ADP + H+  (cytosol)
   Rhea 27377; KEGG R08572; MetaNetX MNXR100329

13. isocitrate hydro-lyase (cis-aconitate-forming), EC 4.2.1.3
   cis-aconitate + H2O ⇌ isocitrate  (mitochondria)
   Genes: ACO2
   Evidence: PMID 15263083, 16511074
   Rhea 22144; KEGG R01900; MetaNetX MNXR191427

14. isocitrate:NAD+ oxidoreductase (decarboxylating), EC 1.1.1.41
   isocitrate + NAD+ → AKG + CO2 + NADH  (mitochondria)
   Genes: IDH3G and IDH3B and IDH3A
   Rhea 23633, 23632; KEGG R00709; MetaNetX MNXR100782

15. Isocitrate:NADP+ oxidoreductase (decarboxylating), EC 1.1.1.42
   isocitrate + NADP+ ⇌ AKG + CO2 + NADPH  (mitochondria)
   Genes: IDH2
   Rhea 19632, 19629; KEGG R00267; MetaNetX MNXR191121

16. oxoglutarate dehydrogenase (succinyl-transferring) (AKG), EC 1.2.4.2
   AKG + H+ + thiamin-PP → 3-carboxy-1-hydroxypropyl-ThPP + CO2  (mitochondria)
   Genes: OGDH or DHTKD1
   Evidence: PMID 10676873, 3207422, 32160276
   KEGG R00621; MetaNetX MNXR105310

17. oxoglutarate dehydrogenase (succinyl-transferring), EC 1.2.4.2
   3-carboxy-1-hydroxypropyl-ThPP + lipoamide → S-succinyldihydrolipoamide + thiamin-PP  (mitochondria)
   Genes: OGDH or DHTKD1
   Evidence: PMID 10676873, 32160276
   KEGG R03316; MetaNetX MNXR146792

18. succinyl-CoA:enzyme N6-(dihydrolipoyl)lysine S-succinyltransferase, EC 2.3.1.61
   CoA + S-succinyldihydrolipoamide ⇌ dihydrolipoamide + succinyl-CoA  (mitochondria)
   Genes: DLST
   Evidence: PMID 8076640, 9620315, 32160276
   Rhea 15216, 15213; KEGG R02570; MetaNetX MNXR152933

19. succinyl-CoA:acetoacetate CoA-transferase, EC 2.8.3.5
   acetoacetate + succinyl-CoA → acetoacetyl-CoA + succinate  (mitochondria)
   Genes: OXCT1 or OXCT2
   Evidence: PMID 8751852
   Rhea 25481, 25480; KEGG R00410; MetaNetX MNXR188565

20. Succinate:CoA ligase (GDP-forming), EC 6.2.1.4
   CoA + GTP + succinate ⇌ GDP + Pi + succinyl-CoA  (mitochondria)
   Genes: (SUCLG1 and SUCLG2) or (SUCLA2 and SUCLG1)
   Evidence: PMID 2943604, 3422742, 3956747, 9765291
   Rhea 22123, 22120; KEGG R00432; MetaNetX MNXR188882

21. Succinate:CoA ligase (ADP-forming), EC 6.2.1.5
   ADP + Pi + succinyl-CoA ⇌ ATP + CoA + succinate  (mitochondria)
   Genes: (SUCLG1 and SUCLG2) or (SUCLA2 and SUCLG1)
   Evidence: PMID 2943604, 3956747, 9765291
   Rhea 17664, 17661; KEGG R00405; MetaNetX MNXR188878

22. succinate:quinone oxidoreductase, EC 1.3.5.1
   fumarate + ubiquinol ⇌ succinate + ubiquinone  (mitochondria)
   Genes: SDHA and SDHB and SDHC and SDHD
   Evidence: PMID 2843227
   Rhea 13713, 30343; KEGG R00408, R02164; MetaNetX MNXR144342

23. glycolate:oxygen 2-oxidoreductase, EC 1.1.3.15
   FAD + glycolate → FADH2 + glyoxalate  (peroxisome)
   Genes: HAO1
   Rhea 25311; KEGG R00475; MetaNetX MNXR136760

24. Glyoxylate:oxygen oxidoreductase, EC 1.1.3.15
   FAD + glyoxalate + H2O → FADH2 + H+ + oxalate  (peroxisome)
   Genes: HAO1
   Rhea 14837; KEGG R00466; MetaNetX MNXR100305

25. ketohexokinase (D-xylulose), EC 2.7.1.3
   ATP + D-xylulose → ADP + D-xylulose-1-phosphate + H+  (cytosol)
   Genes: KHK
   MetaNetX MNXR131041

26. D-xylulose 1-phosphate glycolaldehyde-lyase (glycerone-phosphate-forming), EC 4.1.2.13
   D-xylulose-1-phosphate ⇌ DHAP + glycolaldehyde  (cytosol)
   Genes: ALDOC or ALDOB or ALDOA

27. glycolaldehyde:NAD+ oxidoreductase, EC 1.2.1.4, 1.2.1.5
   glycolaldehyde + H2O + NAD+ → glycolate + 2 H+ + NADH  (cytosol)
   Genes: ALDH3B1 or ALDH3A2 or ALDH3A1 or ALDH3B2 or ALDH9A1 or ALDH7A1
   Rhea 20002, 20001; KEGG R01333; MetaNetX MNXR100060

28. hydroxypyruvate carboxy-lyase (glycolaldehyde-forming)
   H+ + hydroxypyruvate → CO2 + glycolaldehyde  (cytosol)
   Rhea 20561; KEGG R01393; MetaNetX MNXR100700

29. hydroxypyruvate carboxy-lyase (glycolaldehyde-forming)
   H+ + hydroxypyruvate → CO2 + glycolaldehyde  (mitochondria)
   Rhea 20561; KEGG R01393; MetaNetX MNXR100700

30. glycolaldehyde:NAD+ oxidoreductase, EC 1.2.1.3
   glycolaldehyde + H2O + NAD+ → glycolate + 2 H+ + NADH  (mitochondria)
   Genes: ALDH2 or ALDH1B1 or ALDH9A1 or ALDH7A1
   Rhea 20002, 20001; KEGG R01333; MetaNetX MNXR100060

31. glycolate:NADP+ oxidoreductase, EC 1.1.1.79
   glyoxalate + H+ + NADPH → glycolate + NADP+  (mitochondria)
   Genes: GRHPR
   Rhea 10992; KEGG R00465; MetaNetX MNXR100332

32. L-lactate dehydrogenase (glyoxalate), EC 1.1.1.27
   glyoxalate + H2O + NAD+ → 2 H+ + NADH + oxalate  (cytosol)
   Genes: LDHA or LDHB or LDHC or LDHAL6A or LDHAL6B
   MetaNetX MNXR100304

33. D-Glycerate:NAD+ 2-oxidoreductase, EC 1.1.1.79, 1.1.1.81
   H+ + hydroxypyruvate + NADH → glycerate + NAD+  (cytosol)
   Genes: GRHPR
   Rhea 17905; KEGG R01388; MetaNetX MNXR100325

34. Malate Dehydrogenase, Peroxisomal
   malate + NAD+ ⇌ H+ + NADH + OAA  (peroxisome)
   Evidence: PMID 17173541
   Rhea 21432; KEGG R00342; MetaNetX MNXR101439

Genes: IDH1, LDHA, LDHB, OXCT1, OXCT2, IDH3G, IDH3B, IDH3A, IDH2, MDH1, MDH1B, MDH2, CS, SUCLG1, SUCLG2, SUCLA2, ACLY, OGDH, DHTKD1, FH, ACO1, ACO2, GRHPR, SDHA, SDHB, SDHC, SDHD, DLST, HAO1, KHK, ALDOC, ALDOB, ALDOA, ALDH3B1, ALDH3A2, ALDH3A1, ALDH3B2, ALDH9A1, ALDH7A1, ALDH2, ALDH1B1, LDHC, LDHAL6A, LDHAL6B

Subsystem: Tricarboxylic acid cycle and glyoxylate/dicarboxylate metabolism